One subsystem of AGORA2 Streptococcus mutans M230, a genome-scale metabolic model of Streptococcus mutans M230, version 2.01: 12 reactions and 18 genes.

reaction | equation | compartment | EC | gene rule | PMID
Fructose-2, 6-Bisphosphate 2-Phosphatase | beta-D-fructofuranose 2,6-bisphosphate(4-) + H2O => D-Fructose 6-phosphate + phosphate | cytosol | 3.1.3.46 | SMU108_RS06990 | -
mannitol-1-phosphate 5-dehydrogenase | D-Mannitol 1-phosphate + NAD+ <=> D-Fructose 6-phosphate + H+ + NADH | cytosol | 1.1.1.17 | (WP_002262168.1 or SMU108_RS07825) or (SMU108_RS07825 or WP_002262168.1) | -
Mannose-6-Phosphate Isomerase | D-Mannose 6-phosphate <=> D-Fructose 6-phosphate | cytosol | 5.3.1.8 | SMU108_RS04060 or WP_002269579.1 | -
sorbitol-6-phosphate dehydrogenase | NAD+ + D-Sorbitol 6-phosphate <=> D-Fructose 6-phosphate + H+ + NADH | cytosol | 1.1.1.140 | (I6L88_RS07475 [WP_002265311.1] or SMU108_RS00540) or (SMU108_RS00540 or I6L88_RS07475 [WP_002265311.1]) | -
Fucokinase | ATP + L-fucose => ADP + L-Fucose 1-phosphate + H+ | cytosol | 2.7.1.52 | pfkB [WP_002262019.1] or pfkB [WP_002263695.1] or SMU108_RS00265 or SMU108_RS07650 | -
Hexokinase (D-Mannose:ATP) | ATP + D-Mannose => ADP + H+ + D-Mannose 6-phosphate | cytosol | 2.7.1.1, 2.7.1.7 | - | -
D-Sorbitol Dehydrogenase (D-Fructose Producing) | NAD+ + D-glucitol => D-Fructose + H+ + NADH | cytosol | 1.1.1.14, 1.1.1.15 | - | -
Hexokinase (D-Fructose:ATP) | ATP + D-Fructose => ADP + D-Fructose 6-phosphate + H+ | cytosol | 2.7.1.1, 2.7.1.4 | SMU108_RS04065 or WP_002268412.1 | -
Ketohexokinase | ATP + D-Fructose => ADP + D-Fructose 1-phosphate + H+ | cytosol | 2.7.1.3 | SMU108_RS08075 | -
D-Fructose 1-Phosphate D-Glyceraldehyde-3-Phosphate-Lyase | D-Fructose 1-phosphate <=> Dihydroxyacetone phosphate + D-Glyceraldehyde | cytosol | 4.1.2.13 | SMU108_RS02440 | -
Triokinase | ATP + D-Glyceraldehyde => ADP + Glyceraldehyde 3-phosphate + H+ | cytosol | 2.7.1.28 | WP_002269352.1 or SMU108_RS06820 | -
xylose isomerase | D-glucose <=> D-Fructose | cytosol | 5.3.1.5 | WP_002269836.1 or SMU108_RS00545 | -

Genes: SMU108_RS02440, SMU108_RS06990, pfkB, SMU108_RS00265, SMU108_RS07650, SMU108_RS04065, WP_002268412.1, SMU108_RS08075, WP_002262168.1, SMU108_RS07825, SMU108_RS04060, WP_002269579.1, I6L88_RS07475, SMU108_RS00540, WP_002269352.1, SMU108_RS06820, WP_002269836.1, SMU108_RS00545

Subsystem: Fructose and mannose metabolism